AGORA 1.03 Lachnospira multipara ATCC 19207: Vitamin B2 metabolism
Organism: Lachnospira multipara ATCC 19207
10 reactions and 8 genes.

- D-ribulose 5-phosphate(2-) -> 3,4-dihydroxy-2-butanone 4-phosphate + Formate + H+ in the cytosol. 3,4-Dihydroxy-2-butanone-4-phosphate synthase (EC 4.1.99.12), encoded by g.209041.CDS.1198 and g.209041.CDS.1198.
- 4-(1-D-Ribitylamino)-5-aminouracil + 3,4-dihydroxy-2-butanone 4-phosphate -> 6,7-Dimethyl-8-(1-D-ribityl)lumazine + 2 H2O + phosphate in the cytosol. riboflavin synthase (EC 2.5.1.78, 2.5.1.9), encoded by g.209041.CDS.1118.
- 2 6,7-Dimethyl-8-(1-D-ribityl)lumazine -> 4-(1-D-Ribitylamino)-5-aminouracil + Riboflavin in the cytosol. riboflavin synthase (EC 2.5.1.9), encoded by g.209041.CDS.1838.
- H+ + NADH + Riboflavin -> NAD+ + Reduced riboflavin in the cytosol. flavin reductase (NAD) (EC 1.5.1.36, 1.5.1.41), encoded by g.209041.CDS.2139.
- ATP + Riboflavin -> ADP + FMN + H+ in the cytosol. Riboflavin Kinase (EC 2.7.1.26), encoded by g.209041.CDS.1823 and g.209041.CDS.1823.
- ATP + FMN + H+ -> FAD + Diphosphate in the cytosol. FMN Adenylyltransferase (EC 2.7.7.2), encoded by g.209041.CDS.1823 and g.209041.CDS.1823.
- GTP + 3 H2O -> 2,5-Diamino-6-hydroxy-4-(5-phosphoribosylamino)-pyrimidine + Formate + 2 H+ + Diphosphate in the cytosol. GTP cyclohydrolase II, encoded by g.209041.CDS.1198.
- 2,5-Diamino-6-hydroxy-4-(5-phosphoribosylamino)-pyrimidine + H2O + H+ -> 5-Amino-6-(5-phosphoribosylamino)uracil + Ammonium in the cytosol. diaminohydroxyphosphoribosylaminopyrimidine deaminase, encoded by g.209041.CDS.1043 and g.209041.CDS.1043.
- 5-Amino-6-(5-phosphoribosylamino)uracil + H+ + NADPH -> 5-Amino-6-(5-phosphoribitylamino)uracil + NADP+ in the cytosol. 5-amino-6-(5-phosphoribosylamino)uracil reductase (EC 1.1.1.193), encoded by g.209041.CDS.1043 or g.209041.CDS.1043.
- ATP + GTP -> AMP + Guanosine 3-diphosphate 5-triphosphate + H+ in the cytosol. GTP diphosphokinase (EC 2.7.6.5), encoded by g.209041.CDS.811 or g.209041.CDS.2024.